Methylglyoxal Metabolism in Bacteroides thetaiotaomicron VPI-5482
Subsystem of iKS1119 (Aruldoss-Immanuel/Community_model), a genome-scale metabolic model of Bacteroides thetaiotaomicron VPI-5482. It holds 4 reactions and 4 genes.
The model file names no subsystems; reactions are grouped by the subsystem or pathway that their identifiers have in BiGG, VMH, KEGG or MetaCyc, so a group may be only a fragment of its pathway.

- Dihydroxyacetone phosphate -> Methylglyoxal + Phosphate in the cytosol. methylglyoxal synthase (EC 4.2.3.3), encoded by BT_1098 or BT_2150.
- Methylglyoxal + Reduced glutathione -> (R)-S-Lactoylglutathione in the cytosol. lactoylglutathione lyase (EC 4.4.1.5), encoded by BT_1580.
- H2O + (R)-S-Lactoylglutathione -> Reduced glutathione + H+ + D-Lactate in the cytosol. Hydroxyacylglutathione hydrolase (EC 3.1.2.6), encoded by BT_1146. Closed in the default model.
- H+ + Methylglyoxal + Nicotinamide adenine dinucleotide phosphate - reduced -> Acetol + Nicotinamide adenine dinucleotide phosphate in the cytosol. aldose reductase (methylglyoxal) (EC 1.1.1, 1.1.1.-), no gene assigned.